One subsystem of SRR9221893.asm1 (Gibbons-Lab/2021_microbiome_course_data), a genome-scale metabolic model of an organism or community that the file does not name: 10 reactions and 9 genes.
The model file names no subsystems; reactions are grouped by the subsystem or pathway that their identifiers have in BiGG, VMH, KEGG or MetaCyc, so a group may be only a fragment of its pathway.

1. 6-phospho-beta-galactosidase
   H2O + Lactose-6-phosphate <-> D-Galactose 6-phosphate + Beta-D-Glucose  (cytosol)
   Genes: k79_78_2

2. ATP D-glucose 6-phosphotransferase
   ATP + Beta-D-Glucose -> ADP + Beta D glucose 6 phosphate + H+  (cytosol)
   Genes: k79_69_95

3. Arbutin 6-phosphate glucohydrolase
   Arbutin 6-phosphate + H2O -> Beta D glucose 6 phosphate + Hydroquinone  (cytosol)
   Genes: k79_47_105

4. N-acetyl-D-mannosamine kinase
   N-Acetyl-D-mannosamine + ATP -> N-Acetyl-D-mannosamine 6-phosphate + ADP + H+  (cytosol)
   Genes: k79_100_17

5. Aldose 1-epimerase, EC 5.1.3.3
   Alpha D-glucose <-> D-Glucose  (cytosol)
   Genes: k79_54_52
   MetaNetX MNXR137960

6. Hexokinase (D-glucose:ATP)
   ATP + D-Glucose -> ADP + D-Glucose 6-phosphate + H+  (cytosol)
   Genes: k79_69_95

7. Hexokinase (D-fructose:ATP)
   ATP + D-Fructose -> ADP + D-Fructose 6-phosphate + H+  (cytosol)
   Genes: k79_68_127

8. Phosphoglycolate phosphatase
   2-Phosphoglycolate + H2O -> Glycolate + Phosphate  (cytosol)
   Genes: k79_24_13

9. Ribokinase reversible
   ATP + D-Ribose -> ADP + Alpha-D-Ribose 5-phosphate + H+  (cytosol)
   Genes: k79_80_15

10. Tagatose-6-phosphate kinase
   ATP + D-Tagatose 6-phosphate -> ADP + D-Tagatose 1,6-biphosphate + H+  (cytosol)
   Genes: k79_106_29

Genes: k79_78_2, k79_47_105, k79_100_17, k79_69_95, k79_54_52, k79_68_127, k79_24_13, k79_80_15, k79_106_29

Subsystem: Carbohydrate Metabolism